1261069.4 (emmamglass/bacterialvaginosis_interactions): Aminobenzoate degradation
Organism: Gardnerella vaginalis JCP8481A
3 reactions and 2 genes.
The model file names no subsystems; reactions are grouped by the subsystem or pathway that their identifiers have in BiGG, VMH, KEGG or MetaCyc, so a group may be only a fragment of its pathway.
Gene identifiers with a prefix, such as lagg:B0E33_10030, appear to be sequence matches in KEGG and can belong to other species.

1. nitrosobenzene:NADP+ oxidoreductase, EC 1.7.1.-
   Nitrobenzol + NADPH + H+ <-> Nitrosobenzene + H2O + NADP  (cytosol)
   Genes: ag:AAK26512

2. hydroxylaminobenzene:NADP+ oxidoreductase, EC 1.7.1.-
   NADPH + H+ + Nitrosobenzene <-> N-Hydroxyarylamine + NADP  (cytosol)
   Genes: ag:AAK26512

3. Acylamide aminohydrolase, EC 3.5.1.4
   Benzamide + H2O -> Benzoate + NH3  (cytosol)
   Genes: lagg:B0E33_10030

Genes: ag:AAK26512, lagg:B0E33_10030